Cysteine Metabolism in an organism or community that the file does not name
Subsystem of NT5009 (franciscozorrilla/melanie_screen_GEMs), a genome-scale metabolic model of an organism or community that the file does not name. It holds 11 reactions and 15 genes.
The model file names no subsystems; reactions are grouped by the subsystem or pathway that their identifiers have in BiGG, VMH, KEGG or MetaCyc, so a group may be only a fragment of its pathway.

- Cys-Gly + H2O → L-Cysteine + Glycine in the cytosol. Alanyl aminopeptidase (cys-gly) (EC 3.4.13.18), encoded by CP001107_1_1678 or CP001107_1_761.
- O-Acetyl-L-serine + Reduced thioredoxin + Thiosulfate ⇌ Acetate + L-Cysteine + H+ + Sulfite + Oxidized thioredoxin in the cytosol. Cysteine synthase  Thiosulfate (EC 2.5.1.47, 2.5.1.49, 4.2.99.8), encoded by CP001107_1_280.
- L-Cysteine → L-Alanine + Sulfur in the cytosol. Cysteine desulfurase, encoded by CP001107_1_1678.
- ATP + GTP + H2O + Sulfate → Adenosine 5'-phosphosulfate + GDP + Phosphate + Diphosphate in the cytosol. Sulfate adenyltransferase (EC 2.7.7.4), encoded by CP001107_1_2184 or CP001107_1_328 or (CP001107_1_2184 and CP001107_1_2185).
- Adenosine 5'-phosphosulfate + ATP → ADP + H+ + 3'-Phosphoadenylyl sulfate in the cytosol. Adenylyl-sulfate kinase (EC 2.7.1.25), encoded by CP001107_1_2771.
- 3'-Phosphoadenylyl sulfate + Reduced thioredoxin → 2 H+ + Adenosine 3',5'-bisphosphate + Sulfite + Oxidized thioredoxin in the cytosol. Phosphoadenylyl-sulfate reductase (thioredoxin) (EC 1.8.4.8), encoded by CP001107_1_1056 or CP001107_1_2651 or CP001107_1_769.
- H2O + Adenosine 3',5'-bisphosphate → AMP + Phosphate in the cytosol. 3',5'-bisphosphate nucleotidase (EC 3.1.3.7), no gene assigned.
- Acetyl-CoA + L-Serine ⇌ O-Acetyl-L-serine + CoA in the cytosol. Serine O-acetyltransferase (EC 2.3.1.30), encoded by CP001107_1_1373 or CP001107_1_2351.
- O-Acetyl-L-serine + Hydrogen sulfide → Acetate + L-Cysteine + H+ in the cytosol. Cysteine synthase (EC 2.5.1.65), encoded by CP001107_1_2192 or CP001107_1_280 or CP001107_1_766.
- O-Acetyl-L-serine + Hydrogen sulfide → Acetate + L-Cysteine in the cytosol. Cysteine synthase (EC 2.5.1.47, 2.5.1.65), encoded by CP001107_1_280.
- O-Acetyl-L-serine + Thiosulfate → Acetate + S-Sulfo-L-cysteine in the cytosol. O-acetyl-L-serine sulfhydrylase (EC 2.5.1.47), encoded by CP001107_1_1585 or CP001107_1_280.

Genes: CP001107_1_2771, CP001107_1_280, CP001107_1_1678, CP001107_1_761, CP001107_1_2192, CP001107_1_766, CP001107_1_1056, CP001107_1_2651, CP001107_1_769, CP001107_1_2184, CP001107_1_328, CP001107_1_2185, CP001107_1_1373, CP001107_1_2351, CP001107_1_1585